AGORA2 Salmonella enterica subsp enterica serovar Agona str 65 H 72, a genome-scale metabolic model of Salmonella enterica subsp enterica serovar Agona str 65 H 72: subsystems with one or two reactions

Toluene degradation
1. (3S)-3-Hydroxyacyl-CoA:NAD+ oxidoreductase (3HACOAOR)
   (Hydroxymethylphenyl)succinyl-CoA + NAD+ <=> Benzoylsuccinyl-CoA + H+ + NADH  (cytosol)
   Genes: SA65_RS26285 or SA65_RS17425
2. 4-Carboxymethyl-4-methylbut-2-en-1,4-olide methylmutase (CMMBMM)
   4-Methylmuconolactone <=> 3-Methylmuconolactone  (cytosol)
   Genes: WP_000098736.1

Carbon fixation pathways in prokaryotes
1. 3-Hydroxypropionyl-CoA hydro-lyase (3HPCOAHL)
   3-hydroxypropanoyl-CoA(4-) <=> H2O + acryloyl-CoA(4-)  (cytosol)
   Genes: (SA65_RS26285 or SA65_RS17425) or (SA65_RS12790 or WP_001069128.1)

alpha-Linolenic acid metabolism
1. 8-[(1R,2R)-3-oxo-2-{(Z)-pent-2-enyl}cyclopentyl]octanoate:NADP+ 4-oxidoreductase (3OPCPOOR)
   8-[(1R,2R)-3-Oxo-2-{(Z)-pent-2-enyl}cyclopentyl]octanoate + NADP+ <=> 9(S),13(S)-12-Oxo-PDA + H+ + NADPH  (cytosol)
   Genes: WP_000814346.1

Glycine, serine and threonine metabolism
1. 2-Aminobut-2-enoate aminohydrolase (spontaneous) (ABAH)
   2-Aminobut-2-enoate + H2O <=> 2-Oxobutanoate + Ammonium  (cytosol)
   Genes: SA65_RS13105

Phosphonate and phosphinate metabolism
1. 2 aminoethylphosphonate pyruvate transaminase (AEPPT), EC 2.6.1.37
   (2-Aminoethyl)phosphonate + Pyruvate => L-alanine + Phosphonoacetaldehyde  (cytosol)
   Genes: SA65_RS19180

Atrazine degradation
1. biuret amidohydrolase (BUAMDH)
   Biuret + H2O <=> Allophanate + Ammonium  (cytosol)
   Genes: SA65_RS28710 or WP_000114987.1
2. Biuret amidohydrolase (BURTADH)
   Biuret + H2O + H+ <=> CO2 + Ammonium + Urea  (cytosol)
   Genes: WP_000114987.1 or SA65_RS28710

Transport, extracellular
1. Benzamide diffusion extracellular to periplasm (BZAMtex)
   Benzamide [extracellular space] <=> Benzamide [periplasm]

Benzoate degradation
1. 1,2-dihydrodihydroxybenzoate dehydrogenase (BZDIOLDH), EC 1.3.1.25
   cis-1,2-dihydroxycyclohexa-3,5-diene-1-carboxylate + NAD+ => Catechol + CO2 + H+ + NADH  (cytosol)
   Genes: WP_001112174.1
2. 4-Carboxy-2-hydroxymuconate semialdehyde Hydrolase (CHMSAH)
   4-Carboxy-2-hydroxymuconate semialdehyde + H2O <=> 4-Carboxy-2-oxo-4-pentenoate + Formate + H+  (cytosol)
   Genes: WP_001098923.1 or SA65_RS20980

C5-branched dibasic acid metabolism
1. (3S)-citryl-CoA oxaloacetate-lyase (acetyl-CoA-forming) (CCOAOAAL)
   (3S)-Citryl-CoA <=> Acetyl-CoA + H+ + Oxaloacetate  (cytosol)
   Genes: WP_000478653.1 or SA65_RS20320

Oxidative phosphorylation
1. Cytochrome c peroxidase (CCP), EC 1.11.1.5
   2 Ferrocytochrome C + Hydrogen peroxide + 2 H+ => 2 Ferricytochrome c + 2 H2O  (cytosol)
   Genes: WP_000724476.1
2. Inorganic Diphosphatase (PPA), EC 3.6.1.1
   H2O + Diphosphate => H+ + 2 phosphate  (cytosol)
   Genes: (SA65_RS22865 or WP_000055079.1) or WP_001231950.1

Biosynthesis of siderophore group nonribosomal peptides
1. isochorismatase (ICHORT), EC 3.3.2.1
   H2O + Isochorismate => 2,3-Dihydro-2,3-dihydroxybenzoate + Pyruvate  (cytosol)
   Genes: SA65_RS26730 or WP_001007164.1
2. 2,3-dihydro-2,3-dihydroxybenzoate dehydrogenase (DHBD), EC 1.3.1.28
   2,3-Dihydro-2,3-dihydroxybenzoate + NAD+ <=> 2,3-Dihydroxybenzoate + H+ + NADH  (cytosol)
   Genes: SA65_RS26735

Nicotine degradation
1. 2,6-dihydroxypseudooxynicotine hydrolase (DHPONHL)
   2,6-Dihydroxypseudooxynicotine + H2O <=> 2,6-Dihydroxypyridine + 4-Methylaminobutyrate + H+  (cytosol)
   Genes: WP_001098923.1 or SA65_RS20980
2. 2,3-Dimethylmalate pyruvate-lyase (DMMPL)
   2,3-Dimethylmalate <=> Propionate + Pyruvate  (cytosol)
   Genes: WP_000640013.1

tRNA Charging
1. glutamyl-tRNA reductase (GLUTRR), EC 1.2.1.70
   L-Glutamyl-tRNA(Glu) + H+ + NADPH => L-Glutamate 1-semialdehyde + NADP+ + tRNA (Glu)  (cytosol)
   Genes: SA65_RS12310 or WP_000173208.1
2. Glutamyl-tRNA synthetase (GLUTRS), EC 6.1.1.17
   ATP + L-glutamate + tRNA (Glu) => AMP + L-Glutamyl-tRNA(Glu) + Diphosphate  (cytosol)
   Genes: SA65_RS17550

Inorganic ion metabolism
1. Hg:NADP+ oxidoreductase (HGOR)
   Mercury + NADP+ <=> H+ + Hg2+ + NADPH  (cytosol)
   Genes: SA65_RS21105

Xylene degradation
1. 2-Hydroxy-6-oxo-7-methylocta-2,4-dienoate acylhydrolase (HMODAH)
   2-Hydroxy-6-oxo-7-methylocta-2,4-dienoate + H2O <=> H+ + Isobutyrate, 2-Methylpropanoate + 2-Oxopent-4-enoate  (cytosol)
   Genes: SA65_RS20980 or WP_001098923.1
2. 2-hydroxymuconic semi-aldehyde (m-xylene) (HMSALD)
   Acetate + H+ + 2-Oxopent-4-enoate <=> 2-Hydroxy-6-oxo-hept-2,4-dienoate + H2O  (cytosol)
   Genes: WP_001098923.1 or SA65_RS20980

Arachidonic acid metabolism
1. Glutathione Peroxidase (HMR_0960), EC 1.11.1.9
   5(S)-HPETE(1-) + 2 Reduced glutathione => 5(S)-HETE + Oxidized glutathione + H2O  (cytosol)
   Genes: WP_001181566.1 or SA65_RS10485

Histone phosphorylation
1. [Protein]-L-serine epimerase (LSERE)
   Protein serine <=> [Protein]-D-serine  (cytosol)
   Genes: SA65_RS23520 or WP_000201803.1
2. ATP:protein-L-histidine N(pi)-phosphotransferase (PHPT)
   ATP + Protein histidine => ADP + H+ + Protein N-pros-phosphohistidine  (cytosol)
   Genes: SA65_RS17180 or WP_000095689.1 or SA65_RS11695

Limonene and pinene degradation
1. cis-2-Methyl-5-isopropylhexa-2,5-dienal dehydrogenase (MIPHDDH)
   cis-2-Methyl-5-isopropylhexa-2,5-dienal + H2O + NAD+ <=> cis-2-Methyl-5-isopropylhexa-2,5-dienoic acid + 2 H+ + NADH  (cytosol)
   Genes: SA65_RS13705 or WP_001289141.1 or WP_000799940.1
2. trans-2-Methyl-5-isopropylhexa-2,5-dienal dehydrogenase (TMIPHDH)
   H2O + NAD+ + trans-2-Methyl-5-isopropylhexa-2,5-dienal <=> 2 H+ + NADH + trans-2-Methyl-5-isopropylhexa-2,5-dienoic acid  (cytosol)
   Genes: WP_000799940.1 or WP_001289141.1 or SA65_RS13705

Naphthalene degradation
1. Spore photoproduct lyase (EC 4.1.99.-) (NP2MSUCCS)
   2-Methylnaphthalene + Fumarate => Naphthyl-2-methyl-succinic acid  (cytosol)
   Genes: WP_001076978.1
2. Acetyl-CoA:acetoacetyl-CoA transferase, alpha subunit (EC 2.8.3.8) (SNCOAT), EC 2.8.3.-
   Naphthyl-2-methyl-succinic acid + Succinyl-CoA <=> Naphthyl-2-methyl-succinyl-CoA + Succinate  (cytosol)
   Genes: SA65_RS10405 and SA65_RS10405

D-Arginine and D-ornithine metabolism
1. Ornithine racemase (ORNR)
   Ornithine <=> D-ornithinium(1+)  (cytosol)
   Genes: SA65_RS17425 or SA65_RS26285

Oxalate metabolism
1. Oxalate:CoA ligase (AMP-forming) (OXACOAL), EC 6.2.1.8
   ATP + CoA + H+ + oxalate(2-) <=> AMP + oxalyl-CoA + Diphosphate  (cytosol)
   Genes: WP_000153653.1 or SA65_RS21010

Cyanoamino acid metabolism
1. (Z)-phenylacetaldehyde-oxime hydro-lyase (PACALDOHL)
   (Z)-Phenylacetaldehyde oxime <=> Benzyl cyanide + H2O  (cytosol)
   Genes: SA65_RS22160 or SA65_RS12435 or WP_000197892.1

Aminophosphonate metabolism
1. phosphonoacetaldehyde hydrolase (PACTH), EC 3.11.1.1
   H2O + Phosphonoacetaldehyde => Acetaldehyde + phosphate  (cytosol)
   Genes: WP_001079739.1 or SA65_RS19175

CoA catabolism
1. (R)-Pantetheine Amidohydrolase (PNTEH), EC 3.5.1.92
   H2O + pantetheine => cysteaminium + (R)-Pantothenate  (cytosol)
   Genes: WP_000368450.1 or SA65_RS19790
2. ATP:Pantothenate 4-Phosphotransferase (r0679), EC 2.7.1.33
   N-[(R)-pantothenoyl]-L-cysteinate + ATP <=> N-((R)-4-Phosphopantothenoyl)-L-cysteine + ADP + H+  (cytosol)
   Genes: SA65_RS22360

Lipoate metabolism
1. RE1944 (RE1944C), EC 2.3.1.65
   ATP + Lipoate <=> lipoyl-AMP(1-) + Diphosphate  (cytosol)
   Genes: SA65_RS24820 or SA65_RS24815

Phosphatidylinositol phosphate metabolism
1. RE3270C
   H2O + 1-phosphatidyl-1D-myo-inositol 3-phosphate(3-) <=> 1-phosphatidyl-1D-myo-inositol(1-) + phosphate  (cytosol)
   Genes: WP_000106854.1

Carbon fixation in photosynthetic organisms
1. Sedoheptulose 1,7-bisphosphate 1-phosphohydrolase (S17BPH)
   H2O + Sedoheptulose 1,7-bisphosphate => phosphate + Sedoheptulose 7-phosphate  (cytosol)
   Genes: SA65_RS21210

Isoquinoline alkaloid biosynthesis
1. S-Adenosyl-L-methionine:unsaturated-phospholipid methyltransferase (SALMMT)
   S-Adenosyl-L-methionine + Phospholipid olefinic fatty acid <=> S-Adenosyl-L-homocysteine + H+ + Phospholipid methylene fatty acid  (cytosol)
   Genes: SA65_RS26345

Bile acid synthesis
1. Alcohol Dehydrogenase Bile Acid Biosynthesis (r0739)
   NAD+ + 5beta-cholestane-3alpha,7alpha,26-triol <=> H+ + NADH + 3alpha,7alpha-dihydroxy-5beta-cholestan-26-al  (cytosol)
   Genes: SA65_RS23215 or WP_000152567.1 or WP_000864936.1 or SA65_RS15305 or SA65_RS16225